One subsystem of coreModel_gimme_rna (diCenzo-GC/Tn-Core), a genome-scale metabolic model of an organism or community that the file does not name: 10 reactions and 7 genes.
The model file names no subsystems; reactions are grouped by the subsystem or pathway that their identifiers have in BiGG, VMH, KEGG or MetaCyc, so a group may be only a fragment of its pathway.

- H+ + L-Arginine → CO2 + Agmatine in the cytosol. L-Arginine carboxy-lyase (EC 4.1.1.19), encoded by smc02983. PROTEIN_ASSOCIATION:(sma0682 or smc02983);KEGG_RID:R00566;PROTEIN_CLASS:4.1.1.19
- 2-Oxoglutarate + N-Acetylornithine ⇌ L-Glutamate + 2-Acetamido-5-oxopentanoate in the cytosol. N2-Acetyl-L-ornithine:2-oxoglutarate aminotransferase (EC 2.6.1.11), encoded by smc02138. PROTEIN_ASSOCIATION:(argD or smc02413);KEGG_RID:R02283;PROTEIN_CLASS:2.6.1.11
- Acetyl-CoA + L-Glutamate → H+ + CoA + N-Acetyl-L-glutamate in the cytosol. Acetyl-CoA:L-glutamate N-acetyltransferase (EC 2.3.1.1), encoded by smc02450. PROTEIN_ASSOCIATION:argJ;KEGG_RID:R00259;PROTEIN_CLASS:2.3.1.1
- L-Glutamate + N-Acetylornithine ⇌ Ornithine + N-Acetyl-L-glutamate in the cytosol. N2-Acetyl-L-ornithine:L-glutamate N-acetyltransferase (EC 2.3.1.35), encoded by smc02450. PROTEIN_ASSOCIATION:argJ;KEGG_RID:R02282;PROTEIN_CLASS:2.3.1.35
- H+ + Ornithine → CO2 + Putrescine in the cytosol. L-Ornithine carboxy-lyase (EC 4.1.1.17), encoded by smc02983. PROTEIN_ASSOCIATION:(sma0680 or sma0682 or smc02983);KEGG_RID:R00670;PROTEIN_CLASS:4.1.1.17
- Ornithine → H+ + L-Proline + NH3 in the cytosol. L-Ornithine ammonia-lyase(cyclizing) (EC 4.3.1.12), encoded by smb21494. PROTEIN_ASSOCIATION:ocd;KEGG_RID:R00671;PROTEIN_CLASS:4.3.1.12
- Carbamoylphosphate + Ornithine → 2 H+ + Phosphate + Citrulline in the cytosol. Carbamoyl-phosphate:L-ornithine carbamoyltransferase (EC 2.1.3.3), encoded by smc02137. PROTEIN_ASSOCIATION:(arcB or argF1);KEGG_RID:R01398;PROTEIN_CLASS:2.1.3.3
- H+ + ATP + N-Acetyl-L-glutamate ⇌ ADP + n-acetylglutamyl-phosphate in the cytosol. ATP:N-acetyl-L-glutamate 5-phosphotransferase (EC 2.7.2.8), encoded by smc01726. PROTEIN_ASSOCIATION:argB;KEGG_RID:R02649;PROTEIN_CLASS:2.7.2.8
- NADPH + n-acetylglutamyl-phosphate → NADP + Phosphate + 2-Acetamido-5-oxopentanoate in the cytosol. N-Acetyl-L-glutamate-5-semialdehyde:NADP+ 5-oxidoreductase (EC 1.2.1.38), encoded by smc01801. PROTEIN_ASSOCIATION:argC;KEGG_RID:R03443;PROTEIN_CLASS:1.2.1.38
- L-Glutamate5-semialdehyde → H+ + H2O + 1-Pyrroline-5-carboxylate in the cytosol. L-glutamate 5-semialdehyde dehydratase (spontaneous), spontaneous (no gene). PROTEIN_ASSOCIATION:Spontaneous;KEGG_RID:R03314

Subsystem: Arginine and proline metabolism